Oxidative Phosphorylation in an organism or community that the file does not name
Subsystem of SRR9274653.asm1 (Gibbons-Lab/2021_microbiome_course_data), a genome-scale metabolic model of an organism or community that the file does not name. It holds 14 reactions and 16 genes.
The model file names no subsystems; reactions are grouped by the subsystem or pathway that their identifiers have in BiGG, VMH, KEGG or MetaCyc, so a group may be only a fragment of its pathway.

1. ATP synthase (four protons for one ATP) (periplasm), EC 3.6.3.14
   ADP [cytosol] + 4 H+ [periplasm] + Phosphate [cytosol] ⇌ ATP [cytosol] + H2O [cytosol] + 3 H+ [cytosol]
   Genes: (k141_20_46 and k141_20_48) or (k141_20_47 and k141_20_48) or (k141_20_46 and k141_20_47 and k141_20_48)

2. Calcium transport via ABC system, EC 3.6.3.8
   ATP [cytosol] + Calcium [extracellular space] + H2O [cytosol] → ADP [cytosol] + Calcium [cytosol] + H+ [cytosol] + Phosphate [cytosol]
   Genes: k141_27_13

3. NADH dehydrogenase (ubiquinone-8 )
   H+ + NADH + Ubiquinone-8 → NAD+ + Ubiquinol-8  (cytosol)
   Genes: k141_30_242

4. NADPH Quinone Reductase (Ubiquinone-8)
   H+ + NADPH + Ubiquinone-8 → NADP+ + Ubiquinol-8  (cytosol)
   Genes: k141_30_242

5. NAD transhydrogenase, EC 1.6.1.1, 1.6.1.2, 1.6.1.3
   NAD+ + NADPH → NADH + NADP+  (cytosol)
   Genes: k141_30_91 or (k141_30_89 and k141_30_91) or (k141_30_89 and k141_30_90 and k141_30_91)

6. Polyphosphate kinase
   ATP + Phosphate → ADP + Diphosphate  (cytosol)
   Genes: k141_0_145 or k141_30_316

7. Polyphosphate kinase
   ATP + Diphosphate → ADP + Inorganic triphosphate  (cytosol)
   Genes: k141_0_145 or k141_30_316

8. Succinate dehyrdogenase
   FADH2 + Ubiquinone-8 → FAD + Ubiquinol-8  (cytosol)
   Genes: k141_30_297 and k141_30_298

9. Succinate dehydrogenase (irreversible)
   Ubiquinone-8 + Succinate → Fumarate + Ubiquinol-8  (cytosol)
   Genes: k141_30_297 or (k141_30_297 and k141_30_298)

10. Tetrathionate Dehydrogenase ubiquinone 8  periplasm
   Ubiquinol-8 [cytosol] + Tetrathionate [periplasm] → 2 H+ [periplasm] + Ubiquinone-8 [cytosol] + 2 Thiosulfate [periplasm]

11. NAD(P) transhydrogenase (periplasm), EC 1.6.1.1
   2 H+ [periplasm] + NADH [cytosol] + NADP+ [cytosol] → 2 H+ [cytosol] + NAD+ [cytosol] + NADPH [cytosol]
   Genes: k141_30_89 and k141_30_91

12. Thioredoxin reductase (NADPH), EC 1.6.4.5, 1.8.1.9
   H+ + NADPH + Oxidized thioredoxin → NADP+ + Reduced thioredoxin  (cytosol)
   Genes: k141_0_14 or k141_1_10 or (k141_0_14 and k141_1_10)

13. Cytochrome oxidase bd (menaquinol-8: 2 protons) (periplasm)
   2 H+ [cytosol] + Menaquinol 8 [cytosol] + 0.5 O2 [cytosol] → H2O [cytosol] + 2 H+ [periplasm] + Menaquinone 8 [cytosol]
   Genes: k141_30_414

14. NADPH Quinone Reductase (Menaquinone-8)
   H+ + Menaquinone 8 + NADPH → Menaquinol 8 + NADP+  (cytosol)
   Genes: k141_30_64

Genes: k141_20_46, k141_20_48, k141_20_47, k141_27_13, k141_30_414, k141_30_242, k141_30_64, k141_30_91, k141_30_89, k141_30_90, k141_0_145, k141_30_316, k141_30_297, k141_30_298, k141_0_14, k141_1_10